One subsystem of 1196176.3 (emmamglass/PATHGENN), a genome-scale metabolic model of Listeria monocytogenes serotype 1/2a str. 88-0478: 28 reactions and 39 genes.
The model file names no subsystems; reactions are grouped by the subsystem or pathway that their identifiers have in BiGG, VMH, KEGG or MetaCyc, so a group may be only a fragment of its pathway.
Gene identifiers with a prefix, such as sfa:Sfla_2548, appear to be sequence matches in KEGG and can belong to other species.

1. Creatinine iminohydrolase, EC 3.5.4.1, 3.5.4.21
   Creatinine + H2O + H+ ⇌ N-Methylhydantoin + NH3  (cytosol)
   Genes: sfa:Sfla_2548

2. N-Methylimidazolidine-2,4-dione amidohydrolase (ATP-hydrolysing), EC 3.5.2.14
   2 H2O + ATP + N-Methylhydantoin → N-Carbamoylsarcosine + ADP + Phosphate + 2 H+  (cytosol)
   Genes: osg:BST96_03970

3. ARGININE-DEIMINASE-RXN, EC 3.5.3.6
   L-Arginine + H2O → Citrulline + NH3  (cytosol)
   Genes: lmn:LM5578_2973

4. HPROa, EC 1.5.1.2
   trans-4-Hydroxy-L-proline + NAD ⇌ 3-Hydroxy-L-1-pyrroline-5-carboxylate + NADH + 2 H+  (cytosol)
   Genes: fpla:A4U99_07255 or lmo:lmo0396 or lmo:lmo1387

5. L-hydroxyproline dehydrogenase (NADP), EC 1.5.1.2
   NADP + trans-4-Hydroxy-L-proline ⇌ NADPH + 2 H+ + 3-Hydroxy-L-1-pyrroline-5-carboxylate  (cytosol)
   Genes: fpla:A4U99_07255 or lmo:lmo0396 or lmo:lmo1387

6. trans-4-Hydroxy-L-proline 2-epimerase, EC 5.1.1.8
   trans-4-Hydroxy-L-proline ⇌ cis-4-Hydroxy-D-proline  (cytosol)
   Genes: mpc:Mar181_0042

7. rxn05124, EC 1.4.3.-, 1.4.3.M3
   gamma-L-Glutamylputrescine + H2O + O2 → gamma-glutamyl-gamma-butyraldehyde + NH3 + H2O2  (cytosol)
   Genes: bac:BamMC406_5161

8. Creatinine amidohydrolase, EC 3.5.2.10
   Creatinine + H2O ⇌ Creatine  (cytosol)
   Genes: lmn:LM5578_0213 or lmn:LM5578_2169 or crs:FQB35_12790

9. ATP:creatine N-phosphotransferase, EC 2.7.3.2
   ATP + Creatine ⇌ Phosphocreatine + ADP + H+  (cytosol)
   Genes: opr:Ocepr_1794

10. Acetyl-Coa:Putrescine N-Acetyltransferase, EC 2.3.1.57
   Putrescine + Acetyl-CoA → N-Acetylputrescine + CoA + H+  (cytosol)
   Genes: lmo:lmo0009 or zpr:ZPR_3595 or cbol:CGC65_18015 or aarg:Aargi30884_21960 or fnu:FN1057 or lmn:LM5578_2599

11. 4-Guanidinobutanamide amidohydrolase, EC 3.5.1.4
   4-Guanidinobutanamide + H2O → 4-Guanidinobutanoate + NH3  (cytosol)
   Genes: fbt:D770_25305 or lmn:LM5578_0928 or lagg:B0E33_10030 or lmn:LM5578_0257

12. L-erythro-4-Hydroxyglutamate:2-oxoglutarate aminotransferase, EC 2.6.1.1, 2.6.1.23
   (2S,4R)-2-amino-4-hydroxypentanedioate + 2-Oxoglutarate ⇌ (2R)-2-hydroxy-4-oxopentanedioate + L-Glutamate  (cytosol)
   Genes: lmn:LM5578_2098 or pfu:PF0522

13. ATP-L-glutamate 5-phosphotransferase, EC 2.7.2.11
   ATP + L-Glutamate ⇌ L-Glutamyl 5-phosphate + ADP  (cytosol)
   Genes: lmo:lmo1260

14. Glutamate-5-Semialdehyde Dehydrogenase, Glyoxysome, EC 1.2.1.41
   NADPH + H+ + L-Glutamyl 5-phosphate → L-Glutamate5-semialdehyde + NADP + Phosphate  (cytosol)
   Genes: lmn:LM5578_1397

15. 2-N-acetyl-L-ornithine:2-oxoglutarate 5-aminotransferase, EC 2.6.1.11
   N-Acetylornithine + 2-Oxoglutarate ⇌ 2-Acetamido-5-oxopentanoate + L-Glutamate  (cytosol)
   Genes: lmo:lmo1588

16. 2-N-acetyl-L-ornithine:L-glutamate N-acetyltransferase, EC 2.3.1.35
   L-Glutamate + N-Acetylornithine ⇌ Ornithine + N-Acetyl-L-glutamate  (cytosol)
   Genes: lmn:LM5578_1737

17. Carbamoyl-phosphate:L-ornithine carbamoyltransferase, EC 2.1.3.3
   Ornithine + Carbamoylphosphate → Phosphate + H+ + Citrulline  (cytosol)
   Genes: lmo:lmo1587 or kcr:Kcr_0501

18. L-Ornithine Ammonia-Lyase (Cyclizing; L-Proline-Forming), EC 4.3.1.12
   Ornithine → L-Proline + NH3  (cytosol)
   Genes: car:cauri_1343

19. 1-pyrroline-5-carboxylate reductase, EC 1.5.1.2
   L-Proline + NADP ⇌ 1-Pyrroline-5-carboxylate + NADPH + 2 H+  (cytosol)
   Genes: fpla:A4U99_07255 or lmo:lmo0396 or lmo:lmo1387

20. 1-pyrroline-5-carboxylate reductase, EC 1.5.1.2
   NAD + L-Proline ⇌ NADH + 2 H+ + 1-Pyrroline-5-carboxylate  (cytosol)
   Genes: fpla:A4U99_07255 or lmo:lmo0396 or lmo:lmo1387

21. Proline Racemase, EC 5.1.1.4
   L-Proline → D-Proline  (cytosol)
   Genes: hdi:HDIA_0807

22. ACETYLGLUTKIN-RXN, EC 2.7.2.8
   N-Acetyl-L-glutamate + ATP ⇌ n-acetylglutamyl-phosphate + ADP  (cytosol)
   Genes: lmn:LM5578_1736

23. N-Acetyl-G-Glutamyl-Phosphate Reductase, Irreversible, Mitochondrial, EC 1.2.1.38
   NADPH + H+ + n-acetylglutamyl-phosphate ⇌ NADP + Phosphate + 2-Acetamido-5-oxopentanoate  (cytosol)
   Genes: lmo:lmo1591

24. Amino-Acid N-Acetyltransferase, EC 2.3.1.1
   Acetyl-CoA + L-Glutamate → CoA + H+ + N-Acetyl-L-glutamate  (cytosol)
   Genes: lmn:LM5578_1737

25. ARGDC, EC 4.1.1.19
   L-Arginine + H+ ⇌ CO2 + Agmatine  (cytosol)
   Genes: spor:SporoP33_09465

26. AGMATINE-DEIMINASE-RXN, EC 3.5.3.12
   Agmatine + H2O → N-Carbamoylputrescine + NH3  (cytosol)
   Genes: lmn:LM5578_2978 or lmo:lmo0040

27. Urea-1-carboxylate amidohydrolase, EC 3.5.1.54
   Allophanate + H2O + 3 H+ → 2 CO2 + 2 NH3  (cytosol)
   Genes: ndp:E2C04_14660

28. D-Aspartate:2-oxoglutarate aminotransferase, EC 2.6.1.21
   D-Aspartate + 4-Hydroxy-2-oxoglutarate ⇌ 4-Hydroxy-L-glutamate + Oxaloacetate  (cytosol)
   Genes: lmn:LM5578_1766

Genes: sfa:Sfla_2548, lmn:LM5578_2973, fpla:A4U99_07255, lmo:lmo0396, lmo:lmo1387, mpc:Mar181_0042, bac:BamMC406_5161, lmn:LM5578_0213, lmn:LM5578_2169, crs:FQB35_12790, lmo:lmo0009, zpr:ZPR_3595, cbol:CGC65_18015, aarg:Aargi30884_21960, fnu:FN1057, lmn:LM5578_2599, fbt:D770_25305, lmn:LM5578_0928, lagg:B0E33_10030, lmn:LM5578_0257, lmo:lmo1587, kcr:Kcr_0501, lmn:LM5578_2098, pfu:PF0522, lmn:LM5578_1736, opr:Ocepr_1794, lmn:LM5578_2978, lmo:lmo0040, spor:SporoP33_09465, ndp:E2C04_14660, lmo:lmo1260, lmo:lmo1588, lmn:LM5578_1766, hdi:HDIA_0807, car:cauri_1343, lmn:LM5578_1397, lmo:lmo1591, lmn:LM5578_1737, osg:BST96_03970

Subsystem: Arginine and proline metabolism